MetaCyc:sucrose biosynthesis II in an organism or community that the file does not name
Subsystem of Model Exported from COBRA Toolbox (emilpaulitz/PCM), a genome-scale metabolic model of an organism or community that the file does not name. It holds 10 reactions and 3 genes.

reaction | equation | compartment | EC | gene rule | PMID
PGM_h: Phosphoglucomutase | beta-D-glucose 6-phosphate + 0.0395666 prot_G01382 => Glucose 1-phosphate | chloroplast | 5.4.2.2 | ATSah_0_5G50160 | -
PGM_h_REV: Phosphoglucomutase (reversible) | Glucose 1-phosphate + 0.116648 prot_G01382 => beta-D-glucose 6-phosphate | chloroplast | 5.4.2.2 | ATSah_0_5G50160 | -
R08639: alpha-D-glucose 1,6-phosphomutase | 2 H+, proton + Glucose 1-phosphate + 0.116648 prot_G01382 => D-Glucose 6-phosphate | chloroplast | 5.4.2.2 | ATSah_0_5G50160 | -
R08639_REV: alpha-D-glucose 1,6-phosphomutase (reversible) | D-Glucose 6-phosphate + 0.0395666 prot_G01382 => 2 H+, proton + Glucose 1-phosphate | chloroplast | 5.4.2.2 | ATSah_0_5G50160 | -
UGPase_h: UDPG pyrophosphorylase | Uridine triphosphate + H+, proton + Glucose 1-phosphate + 0.036522 prot_G00953 => Diphosphate, Pyrophosphate + UDP-Glucose | chloroplast | 2.7.7.9 | ATSah_0_3G51210 | -
UGPase_h_REV: UDPG pyrophosphorylase (reversible) | Diphosphate, Pyrophosphate + UDP-Glucose + 0.036522 prot_G00953 => Uridine triphosphate + H+, proton + Glucose 1-phosphate | chloroplast | 2.7.7.9 | ATSah_0_3G51210 | -
R00766: UDP-glucose:D-fructose-6-phosphate 2-alpha-D-glucosyltransferase | UDP-Glucose + D-Fructose 6-phosphate + 0.447002 prot_standard => Uridine diphosphate + H+, proton + Sucrose 6'-phosphate | chloroplast | 2.4.1.14 | - | -
R00805: sucrose-6F-phosphate phosphohydrolase | H2O, water + Sucrose 6'-phosphate + 0.447002 prot_standard => Orthophosphate + 2 H+, proton + Sucrose | chloroplast | 3.1.3.24 | - | -
R02740: alpha-D-Glucose 6-phosphate ketol-isomerase | alpha-D-Glucose 6-phosphate + 0.00466817 prot_G00978 => D-Fructose 6-phosphate | chloroplast | 5.3.1.9 | ATSah_0_4G32830 | -
R02740_REV: alpha-D-Glucose 6-phosphate ketol-isomerase (reversible) | D-Fructose 6-phosphate + 0.0239154 prot_G00978 => alpha-D-Glucose 6-phosphate | chloroplast | 5.3.1.9 | ATSah_0_4G32830 | -